Pathway: Biosynthesis of various plant secondary metabolites - Corynebacterium pseudotuberculosis 42/02-A
KEGG pathway cos00999
Organism: Corynebacterium pseudotuberculosis 42/02-A (Prokaryotes > Bacteria > Actinomycetota > Corynebacterium)
The steps and any description are KEGG's general ones. This genome's genes are matched to them by orthology.
Class: Metabolism > Biosynthesis of other secondary metabolites

## Reactions
- L-Methionine => S-Adenosyl-L-methionine. Orthophosphate + Diphosphate + S-Adenosyl-L-methionine <=> ATP + L-Methionine + H2O (R00177, EC 2.5.1.6). Catalysed by S-adenosylmethionine synthetase: metK (Cp4202_1113).
- 3-Dehydroshikimate => 3,5-Dehydroshikimate. 3-Dehydroshikimate + NADP+ <=> 3,5-Dehydroshikimate + NADPH + H+ (R12885, EC 1.1.1.25). Catalysed by shikimate dehydrogenase: aroE (Cp4202_0791).
